CP012830 (sDiegoMart/coralme): Porphyrin and chlorophyll metabolism
Organism: an organism or community that the file does not name
6 reactions and 6 genes.
The model file names no subsystems; reactions are grouped by the subsystem or pathway that their identifiers have in BiGG, VMH, KEGG or MetaCyc, so a group may be only a fragment of its pathway.

1. Precorrin-6A reductase, EC 1.3.1.54, 1.3.1.106
   H+ + NADPH + Precorrin 6A => NADP+ + Precorrin 6B  (cytosol)
   Genes: G_PA14_26460

2. Precorrin-6Y C5,15-methyltransferase (decarboxylating), EC 2.1.1.132
   2 S-Adenosyl-L-methionine + Precorrin 6B => 2 H+ + CO2 + 2 S-Adenosyl-L-homocysteine + Precorrin 8  (cytosol)
   Genes: G_PA14_26480

3. Precorrin-3B C17-methyltransferase, EC 2.1.1.131, 3.7.1.12
   S-Adenosyl-L-methionine + Precorrin 3B => 3 H+ + S-Adenosyl-L-homocysteine + Precorrin 4  (cytosol)
   Genes: G_PA14_26530

4. Precorrin-4 C11-methyltransferase, EC 2.1.1.133, 2.1.1.271
   S-Adenosyl-L-methionine + Precorrin 4 => H+ + S-Adenosyl-L-homocysteine + Precorrin 5  (cytosol)
   Genes: G_PA14_25920

5. Precorrin-2 C20-methyltransferase, EC 2.1.1.130, 2.1.1.151
   S-Adenosyl-L-methionine + Dihydrosirohydrochlorin => H+ + S-Adenosyl-L-homocysteine + Precorrin 3 A  (cytosol)
   Genes: G_PA14_26510

6. Cob(I)yrinic acid a,c-diamide adenosyltransferase, EC 2.5.1.17
   ATP + H+ + Cob(I)yrinate a,c diamide => Inorganic triphosphate + Adenosyl cobyrinate diamide  (cytosol)
   Genes: G_PA14_47790